One subsystem of BC03_26 (blhansen/GEM_method_review), a genome-scale metabolic model of an organism or community that the file does not name: 3 reactions and 10 genes.
The model file names no subsystems; reactions are grouped by the subsystem or pathway that their identifiers have in BiGG, VMH, KEGG or MetaCyc, so a group may be only a fragment of its pathway.

- H+ + NADPH(4-) + dioxygen → hydrogen peroxide + NADP(3-) in the cytoplasm. Hydrogen peroxide synthesis (NADPH dependent) (EC 1.6.3.1), encoded by HGNC:13273 or HGNC:3062.
- 3,4-dihydroxymandelaldehyde + H+ + NADH(2-) ⇌ 3,4-dihydroxyphenylethyleneglycol + NAD(1-) in the cytoplasm. 3,4-Dihydroxyphenylethyleneglycol:NAD+ oxidoreductase (EC 1.1.1.1), encoded by HGNC:16354 or (HGNC:249 and HGNC:250) or (HGNC:249 and HGNC:251) or (HGNC:250 and HGNC:251) or HGNC:252 or HGNC:253 or HGNC:255 or HGNC:256.
- formaldehyde + glutathionate(1-) + NAD(1-) ⇌ S-formylglutathionate(1-) + H+ + NADH(2-) in the cytoplasm. formaldehyde dehydrogenase (EC 1.1.1.284, 1.2.1.1), encoded by HGNC:253.

Genes: HGNC:16354, HGNC:249, HGNC:250, HGNC:251, HGNC:252, HGNC:253, HGNC:255, HGNC:256, HGNC:13273, HGNC:3062

Subsystem: Tyrosine metabolism